Glycine, serine, alanine, and threonine metabolism in Acinetobacter baumannii OIFC137
Subsystem of AGORA2 Acinetobacter baumannii OIFC137, a genome-scale metabolic model of Acinetobacter baumannii OIFC137, version 2.01. It holds 22 reactions and 26 genes.

reaction | equation | compartment | EC | gene rule | PMID
AACTOOR: Aminoacetone:Oxygen Oxidoreductase (Deaminating) (Flavin-Containing) | ammonioacetone + H2O + O2 → Hydrogen peroxide + methylglyoxal + Ammonium | cytosol | 1.4.3.21, 1.4.3.4, 1.4.3.6 | ACIN3137_RS09385 | -
ASPKi: aspartate kinase, irreversible | L-aspartate + ATP → 4-Phospho-L-aspartate + ADP | cytosol | - | 903889.3.126.peg | -
ASAD: aspartate-semialdehyde dehydrogenase | L-Aspartate 4-semialdehyde + NADP+ + phosphate ⇌ 4-Phospho-L-aspartate + H+ + NADPH | cytosol | 1.2.1.11 | 903889.3.3134_2.peg | -
CHOLD: choline dehydrogenase | Choline + NAD+ → betaine aldehyde + H+ + NADH | cytosol | 1.1.1.-, 1.1.1.1 | ACIN3137_RS22500 | -
BETALDHx: betaine-aldehyde dehydrogenase | betaine aldehyde + H2O + NAD+ → glycine betaine + 2 H+ + NADH | cytosol | 1.2.1.8 | ACIN3137_RS22505 | -
BETALDHy: betaine-aldehyde dehydrogenase | betaine aldehyde + H2O + NADP+ → glycine betaine + 2 H+ + NADPH | cytosol | 1.2.1.8 | ACIN3137_RS22505 | -
D_PROHOX: pro-D[c]:oxygen oxidoreductase (deaminating) | O2 + D-proline → 1-pyrroline-2-carboxylate + Hydrogen peroxide + H+ | cytosol | 1.4.3.3 | ACIN3137_RS06315 | -
GLYD: glycerate dehydrogenase | H+ + 3-hydroxypyruvate + NADH ⇌ D-glycerate + NAD+ | cytosol | 1.1.1.29 | ACIN3137_RS11260 | -
GLYDy: Glycerate dehydrogenase (NADP) | H+ + 3-hydroxypyruvate + NADPH ⇌ D-glycerate + NADP+ | cytosol | 1.1.1.79, 1.1.1.81 | ACIN3137_RS11260 | -
HSDx: homoserine dehydrogenase (NADH) | L-homoserine + NAD+ ⇌ L-Aspartate 4-semialdehyde + H+ + NADH | cytosol | 1.1.1.3 | 903889.3.2957.peg or 903889.3.755.peg | -
HSDy: homoserine dehydrogenase (NADPH) | L-homoserine + NADP+ ⇌ L-Aspartate 4-semialdehyde + H+ + NADPH | cytosol | 1.1.1.3 | 903889.3.2957.peg or 903889.3.755.peg | -
HSK: homoserine kinase | ATP + L-homoserine → ADP + H+ + O-phosphonato-L-homoserine(2-) | cytosol | 2.7.1.39 | 903889.3.2463_6.peg | -
THRS: Threonine Synthase | H2O + O-phosphonato-L-homoserine(2-) → phosphate + L-threonine | cytosol | 4.2.3.1 | 903889.3.2956.peg | -
THRD_L: L-Threonine Deaminase | L-threonine → 2-Oxobutanoate + Ammonium | cytosol | 4.3.1.19 | 903889.3.1020_3.peg or 903889.3.1557_2.peg or 903889.3.2028_1.peg | -
PGCDr: 3-Phospho-D-glycerateNAD+ 2-oxidoreductase | 3-Phospho-D-glycerate + NAD+ ⇌ 3-phosphonatooxypyruvate(3-) + H+ + NADH | cytosol | 1.1.1.95 | 903889.3.899.peg | -
PSERT: Phosphoserine Transaminase | 3-phosphonatooxypyruvate(3-) + L-glutamate → 2-Oxoglutarate + O-Phospho-L-serine | cytosol | 2.6.1.52 | 903889.3.1774_2.peg | -
PSP_L: Phosphoserine Phosphatase (L-Serine) | H2O + O-Phospho-L-serine → phosphate + L-serine | cytosol | 3.1.3.3 | 903889.3.1686_4.peg or 903889.3.2010_4.peg or 903889.3.2264_4.peg or 903889.3.2604_4.peg or 903889.3.3119_4.peg | -
GHMT2r: Glycine Hydroxymethyltransferase, Reversible | L-serine + 5,6,7,8-Tetrahydrofolate ⇌ Glycine + H2O + 5,10-Methylenetetrahydrofolate | cytosol | 2.1.2.1 | 903889.3.1399.peg | -
GCCa: glycine-cleavage complex | Glycine + H+ + Lipoylprotein → S-Aminomethyldihydrolipoylprotein + CO2 | cytosol | 1.4.4.2 | ACIN3137_RS23895 | -
GCCb: glycine cleavage complex | S-Aminomethyldihydrolipoylprotein + 5,6,7,8-Tetrahydrofolate → Dihydrolipolprotein + 5,10-Methylenetetrahydrofolate + Ammonium | cytosol | 2.1.2.10 | unknown gene and ACIN3137_RS07580 | -
GCCc: glycine-cleavage complex | Dihydrolipolprotein + NAD+ → H+ + Lipoylprotein + NADH | cytosol | 1.8.1.4 | ACIN3137_RS15465 or (ACIN3137_RS07580 and ACIN3137_RS23895) or (unknown gene and ACIN3137_RS07580 and unknown gene) | -
SERD_D: d_Serine deaminase | D-serine → Ammonium + Pyruvate | cytosol | 4.3.1.18 | ACIN3137_RS22740 | -